Path2Models BMID000000142755: Nicotinate and nicotinamide metabolism
Organism: Mannheimia haemolytica USDA-ARS-USMARC-183
8 reactions and 7 genes.
The model assigns no subsystems; reactions are grouped by the KEGG pathway of their KEGG reaction, so a group may be only a fragment of its pathway. Arrows are two-way because the pipeline did not curate directions.

reaction | equation | compartment | EC | gene rule | PMID
MNXR1659_i: Deamino-NAD+ nucleotidohydrolase | H2O + deamido-NAD(2-) ⇌ 2 H(+) + AMP + nicotinate beta-D-ribonucleotide | intracellular | 3.6.1.22, 3.6.1.9 | D650_22960 | -
MNXR3870_i: Nicotinate D-ribonucleotide phosphohydrolase | nicotinate beta-D-ribonucleotide + H2O ⇌ beta-D-ribosylnicotinate + phosphate | intracellular | 3.1.3.5 | D650_11850 or D650_4060 | -
MNXR3856_i: Nicotinate D-ribonucleoside:orthophosphate ribosyltransferase | H(+) + nicotinate + alpha-D-ribose 1-phosphate(2-) ⇌ beta-D-ribosylnicotinate + phosphate | intracellular | 2.4.2.1 | D650_8150 | -
MNXR4360_i: N-Ribosylnicotinamide:orthophosphate ribosyltransferase | H(+) + nicotinamide + alpha-D-ribose 1-phosphate(2-) ⇌ beta-nicotinamide D-riboside + phosphate | intracellular | 2.4.2.1 | D650_8150 | -
MNXR15016_i: Nicotinamide ribonucleotide phosphohydrolase | H2O + beta-nicotinamide D-ribonucleotide ⇌ beta-nicotinamide D-riboside + phosphate | intracellular | 3.1.3.5 | D650_11850 or D650_4060 | -
MNXR3745_i: NAD+ phosphohydrolase | H2O + NAD(+) ⇌ 2 H(+) + AMP + beta-nicotinamide D-ribonucleotide | intracellular | 3.6.1.22, 3.6.1.9, 6.5.1.2 | D650_22960 | -
MNXR3759_i: ATP:NAD+ 2'-phosphotransferase | H(+) + NADP(+) + ADP ⇌ ATP + NAD(+) | intracellular | 2.7.1.23 | D650_6310 or D650_17240 or D650_17250 | -
MNXR3771_i: NADPH:NAD+ oxidoreductase | NADPH + NAD(+) ⇌ NADH(2-) + NADP(+) | intracellular | 1.6.1.1, 1.6.1.2 | D650_17240 or D650_17250 or D650_6310 | -